One subsystem of 380_genome (pavan-kumar-s/community_modelling), a genome-scale metabolic model of an organism or community that the file does not name: 4 reactions and 5 genes.

- H2O + L-Methionine → NH3 + MTTL + 2-Oxobutyrate in the cytosol. L-methionine methanethiol-lyase (deaminating;2-oxobutanoate-forming) (EC 4.4.1.11), encoded by NODE_1_356157_355018 or NODE_15_29384_30526 or NODE_4_61558_62820 or NODE_4_200914_202164.
- H2O + Selenomethionine ⇌ NH3 + 2-Oxobutyrate + Methaneselenol in the cytosol. Selenomethionine methanethiol-lyase (deaminating) (EC 4.4.1.1, 4.2.1.15), encoded by NODE_1_356157_355018 or NODE_15_29492_30523 or NODE_4_61558_62820 or NODE_4_200914_202164.
- L-Methionine ⇌ MTTL + 2-Aminobut-2-enoate in the cytosol. L-methionine methanethiol-lyase (EC 4.4.1.11), encoded by NODE_1_356157_355018 or NODE_15_29384_30526 or NODE_4_61558_62820 or NODE_4_200914_202164.
- H2O + 2-Aminobut-2-enoate → NH3 + 2-Oxobutyrate in the cytosol. 2-Aminobut-2-enoate aminohydrolase (spontaneous) (EC 4.4.1.1, 4.2.1.15), encoded by NODE_1_356157_355018 or NODE_15_29492_30523 or NODE_4_61558_62820 or NODE_4_200914_202164.

Genes: NODE_1_356157_355018, NODE_15_29384_30526, NODE_4_61558_62820, NODE_4_200914_202164, NODE_15_29492_30523

Subsystem: dimethyl sulfide biosynthesis from methionine